Aminosugar metabolism in Enterococcus faecalis ERV81
Subsystem of AGORA2 Enterococcus faecalis ERV81, a genome-scale metabolic model of Enterococcus faecalis ERV81, version 2.01. It holds 15 reactions and 25 genes.

1. N-Acetylglucosamine Kinase, EC 2.7.1.59
   N-acetyl-D-glucosamine + ATP -> N-acetyl-D-glucosamine 6-phosphate(2-) + ADP + proton  (cytosol)

2. Phosphoacetylglucosamine Mutase, EC 5.4.2.3
   N-acetyl-D-glucosamine 6-phosphate(2-) <-> N-Acetyl-D-glucosamine 1-phosphate  (cytosol)
   Genes: HMPREF1341_RS16595 or WP_002356179.1

3. UDP-N-Acetylglucosamine Diphosphorylase, EC 2.7.7.23
   N-Acetyl-D-glucosamine 1-phosphate + proton + UTP -> Diphosphate + UDP-N-acetyl-alpha-D-glucosamine(2-)  (cytosol)
   Genes: 1134798.3.1604_5_4.peg

4. UDP-N-acetylglucosamine 2-epimerase, EC 5.1.3.14
   UDP-N-acetyl-alpha-D-glucosamine(2-) <-> UDP-N-acetyl-D-mannosamine  (cytosol)
   Genes: HMPREF1341_RS07750 or WP_002415852.1

5. beta-1,4-N-acetylmannosaminyltransferase, EC 2.4.1.187
   UDP-N-acetyl-D-mannosamine + Undecaprenyl diphospho N-acetyl-glucosamine <-> N-Acetyl-beta-D-mannosaminyl-1,4-N-acetyl-D- glucosaminyldiphosphoundecaprenol + proton + UDP  (cytosol)
   Genes: HMPREF1341_RS14835

6. UDP-N-acetyl-D-glucosamine 2-epimerase (Hydrolysis), EC 3.2.1.183, 5.1.3.14, 5.1.3.7
   Water + UDP-N-acetyl-alpha-D-glucosamine(2-) <-> N-acetyl-D-mannosamine + proton + UDP  (cytosol)
   Genes: WP_002415852.1 or HMPREF1341_RS07750

7. N-Acetyl-D-Mannosamine Kinase, EC 2.7.1.60
   N-acetyl-D-mannosamine + ATP -> N-acetyl-D-mannosamine 6-phosphate(2-) + ADP + proton  (cytosol)
   Genes: WP_002360061.1

8. N-acetylmannosamine 6-phosphate epimerase, EC 5.1.3.9
   N-acetyl-D-mannosamine 6-phosphate(2-) <-> N-acetyl-D-glucosamine 6-phosphate(2-)  (cytosol)
   Genes: HMPREF1341_RS13265 or WP_002370615.1 or WP_002358533.1

9. N-Acetylglucosamine-6-Phosphate Deacetylase, EC 3.5.1.25
   N-acetyl-D-glucosamine 6-phosphate(2-) + Water -> Acetate + D-Glucosamine 6-phosphate  (cytosol)
   Genes: HMPREF1341_RS15575 or WP_002357814.1

10. Glucosamine-6-Phosphate Deaminase, EC 3.5.99.6
   D-Glucosamine 6-phosphate + Water -> D-Fructose 6-phosphate + Ammonium  (cytosol)
   Genes: WP_002383707.1 or HMPREF1341_RS08380 or HMPREF1341_RS08305

11. Glutamine-Fructose-6-Phosphate Transaminase, EC 2.6.1.16
   D-Fructose 6-phosphate + L-glutamine -> D-Glucosamine 6-phosphate + L-glutamate  (cytosol)
   Genes: 1134798.3.273.peg

12. UDP-N-Acetylglucosamine 4-Epimerase, EC 5.1.3.7
   UDP-N-acetyl-alpha-D-glucosamine(2-) <-> UDP-N-acetyl-D-galactosamine(2-)  (cytosol)
   Genes: HMPREF1341_RS14175 or HMPREF1341_RS05405 or HMPREF1341_RS04885

13. UDP-N-acetylglucosamine 1-carboxyvinyltransferase (EC 2.5.1.7)
   Phosphoenolpyruvate + UDP-N-acetyl-alpha-D-glucosamine(2-) <-> hydrogenphosphate + UDP-N-acetyl-3-O-(1-carboxyvinyl)-D-glucosamine  (cytosol)
   Genes: WP_002357969.1 or HMPREF1341_RS13855 or WP_002356562.1 or HMPREF1341_RS14815

14. UDPglucosamine 4-epimerase
   UDP-glucosamine <-> UDP-galactosamine  (cytosol)
   Genes: HMPREF1341_RS04885 or HMPREF1341_RS05405 or HMPREF1341_RS14175

15. UDPgalactopyranose mutase, EC 5.4.99.9
   UDP-D-galactose(2-) -> UDP-D-galacto-1,4-furanose  (cytosol)
   Genes: WP_002382697.1 or HMPREF1341_RS09740

Genes: HMPREF1341_RS16595, WP_002356179.1, HMPREF1341_RS15575, WP_002357814.1, HMPREF1341_RS13265, WP_002370615.1, WP_002358533.1, WP_002360061.1, HMPREF1341_RS04885, HMPREF1341_RS05405, HMPREF1341_RS14175, WP_002383707.1, HMPREF1341_RS08380, HMPREF1341_RS08305, 1134798.3.273.peg, HMPREF1341_RS14835, HMPREF1341_RS07750, WP_002415852.1, WP_002357969.1, HMPREF1341_RS13855, WP_002356562.1, HMPREF1341_RS14815, 1134798.3.1604_5_4.peg, WP_002382697.1, HMPREF1341_RS09740